blankName (QuantitativeBiology/ai-hackathon-humangem): Retinol metabolism
Organism: Homo sapiens
93 reactions and 129 genes.

- NADP+ + retinol → H+ + NADPH + retinal in the endoplasmic reticulum. retinol: NADP+ oxidoreductase (EC 1.1.1.300), encoded by RDH11 or DHRS9 or RDH8 or RDH10 or RDH12 or DHRS3. Rhea 25033; KEGG R08379; MetaNetX MNXR103440.
- H2O + NAD+ + retinal → 2 H+ + NADH + retinoate in the endoplasmic reticulum. retinal:NAD+ oxidoreductase (EC 1.2.1.36), encoded by ALDH1A2 or ALDH1A1. Rhea 16178, 16177; KEGG R02123; MetaNetX MNXR103412.
- H+ + NADPH + O2 + retinoate → 18-hydroxy-all-trans-retinoate + H2O + NADP+ in the endoplasmic reticulum. MAR06658 (EC 1.14.14.1), encoded by CYP3A43 or CYP2D6 or CYP3A5 or CYP2C18 or CYP2E1 or CYP2J2 or CYP19A1 or CYP1B1 or CYP2C9 or CYP2C8 or CYP1A1 or CYP1A2 or CYP4B1 or CYP2U1 or CYP3A4 or CYP3A7 or CYP2C19 or CYP2S1 or CYP4F11 or CYP4Z1 or CYP4F12 or CYP4X1 or CYP4F8 or CYP2B6 or CYP2F1 or CYP2A13 or CYP2A7 or CYP2A6. PMID 12091498, 10823918. KEGG R08390; MetaNetX MNXR103585.
- 9-cis-retinoate ⇌ retinoate in the endoplasmic reticulum. MAR06660, no gene assigned. PMID 9647871. MetaNetX MNXR103714.
- 13-cis-retinoate ⇌ retinoate in the endoplasmic reticulum. MAR06662, no gene assigned. PMID 9647871. MetaNetX MNXR103424.
- 13-cis-retinal + H2O + NAD+ ⇌ 2 H+ + NADH + retinoate in the endoplasmic reticulum. MAR06674 (EC 1.2.1.36), encoded by ALDH1A2 or ALDH1A1. PMID 10559215. MetaNetX MNXR103783.
- H+ + NADPH + O2 + retinoate → 4-hydroxy-all-trans-retinoate + H2O + NADP+ in the endoplasmic reticulum. MAR06701 (EC 1.14.-.-), encoded by CYP26A1. KEGG R08392.
- 4-hydroxy-all-trans-retinoate + H+ + NADPH + O2 → 4-oxo-all-trans-retinoate + 2 H2O + NADP+ in the endoplasmic reticulum. MAR06703 (EC 1.14.-.-), encoded by CYP26B1.
- 4-hydroxy-all-trans-retinoate + UDP-glucuronate → H+ + rac-4-hydroxy-4-O-(beta-D-glucuronide)-all-trans-retinoate + UDP in the endoplasmic reticulum. MAR06705 (EC 2.4.1.17), encoded by UGT2B10 or UGT2A3 or UGT2B28 or UGT3A1 or UGT2B4 or UGT1A6 or UGT3A2 or UGT2B7 or UGT2A1 or UGT2B15 or UGT2B17 or UGT2B11 or UGT1A5 or UGT1A9 or UGT1A1 or UGT1A8 or UGT1A10 or UGT1A3 or UGT1A7 or UGT1A4.
- retinoate + UDP-glucuronate → retinoyl-glucuronide + UDP in the endoplasmic reticulum. MAR08713 (EC 2.4.1.17), encoded by UGT1A1 or UGT1A8 or UGT1A10. KEGG R02902; MetaNetX MNXR105100.
- H+ + NADPH + O2 + retinal → 4-OH-retinal + H2O + NADP+ in the endoplasmic reticulum. MAR06649 (EC 1.14.14.1), encoded by CYP1A2. PMID 9647871. MetaNetX MNXR103570.
- retinal → 9-cis-retinal in the endoplasmic reticulum. MAR06650, encoded by RBP2 or RBP1. PMID 9647871. MetaNetX MNXR103423.
- 9-cis-retinal + H2O + NAD+ ⇌ 9-cis-retinoate + 2 H+ + NADH in the endoplasmic reticulum. MAR06652 (EC 1.2.1.36), encoded by ALDH1A2 or ALDH1A1. PMID 11007799, 11279029, 10559215. Rhea 42087, 42084; MetaNetX MNXR103565.
- 9-cis-retinoate + NADPH + O2 → 4-oxo-9-cis-retinoate + H+ + H2O + NADP+ in the endoplasmic reticulum. MAR06665 (EC 1.14.-.-), encoded by CYP26B1. PMID 12091498, 10823918. MetaNetX MNXR103583.
- 4-oxo-9-cis-retinoate + UDP-glucuronate → 4-oxo-9-cis-retinoyl-beta-glucuronide + UDP in the endoplasmic reticulum. MAR06669 (EC 2.4.1.17), encoded by UGT2B10 or UGT2A3 or UGT2B28 or UGT3A1 or UGT2B4 or UGT1A6 or UGT3A2 or UGT2B7 or UGT2A1 or UGT2B15 or UGT2B17 or UGT2B11 or UGT1A5 or UGT1A9 or UGT1A1 or UGT1A8 or UGT1A10 or UGT1A3 or UGT1A7 or UGT1A4. PMID 8295481. MetaNetX MNXR103628.
- 9-cis-retinoate + UDP-glucuronate → 9-cis-retinoyl-beta-D-glucuronide + UDP in the endoplasmic reticulum. MAR06667 (EC 2.4.1.17), encoded by UGT2B10 or UGT2A3 or UGT2B28 or UGT3A1 or UGT2B4 or UGT1A6 or UGT3A2 or UGT2B7 or UGT2A1 or UGT2B15 or UGT2B17 or UGT2B11 or UGT1A5 or UGT1A9 or UGT1A1 or UGT1A8 or UGT1A10 or UGT1A3 or UGT1A7 or UGT1A4. PMID 8295481. MetaNetX MNXR103627.
- 9-cis-retinal + H+ + NADPH + O2 → 4-OH-9-cis-retinal + H2O + NADP+ in the endoplasmic reticulum. MAR06654 (EC 1.14.14.1), encoded by CYP1A2. PMID 9647871. MetaNetX MNXR103568.
- 4-OH-9-cis-retinal + H+ + NADPH + O2 → 4-oxo-9-cis-retinal + 2 H2O + NADP+ in the endoplasmic reticulum. MAR06656 (EC 1.14.14.1), encoded by CYP1A2.
- 13-cis-retinal ⇌ retinal in the endoplasmic reticulum. MAR06673, no gene assigned. PMID 9647871. MetaNetX MNXR103713.
- NAD+ + retinol → H+ + NADH + retinal in the endoplasmic reticulum. retinol:NAD+ oxidoreductase (EC 1.1.1.1, 1.1.1.105), encoded by HSD17B6 or RDH5 or ADHFE1 or SDR16C5 or ADH6 or ADH1A or ADH7 or ADH1B or ADH5 or ADH4 or ADH1C. Rhea 21284; KEGG R02124; MetaNetX MNXR103439.
- H+ + NADPH + O2 + retinol → 4-hydroxyvitamin A1 + H2O + NADP+ in the endoplasmic reticulum. MAR06642 (EC 1.14.-.-), encoded by CYP26B1. PMID 9581846. MetaNetX MNXR103582.
- 9-cis-retinal + H+ + NADH ⇌ 9-cis-retinol + NAD+ in the cytosol. 9-cis-retinol:NAD+ oxidoreductase (EC 1.1.1.105), encoded by HSD17B6 or RDH5 or RDH16 or RLBP1 or DHRS4 or SDR16C5 or DHRS4L2 or ADH4 or RBP3. Rhea 42055, 42052; KEGG R08382.
- 9-cis-retinal + H+ + NADPH + O2 → 4-OH-9-cis-retinal + H2O + NADP+ in the cytosol. MAR06653 (EC 1.14.14.1), encoded by CYP1A2. PMID 9647871. MetaNetX MNXR103567.
- 4-OH-9-cis-retinal + H+ + NADPH + O2 → 4-oxo-9-cis-retinal + 2 H2O + NADP+ in the cytosol. MAR06655 (EC 1.14.14.1), encoded by CYP1A2.
- 9,13-cis-retinoate ⇌ 9-cis-retinoate in the cytosol. MAR06663 (EC 5.-.-.-), no gene assigned. PMID 9380738. MetaNetX MNXR103571.
- 9-cis-retinoate ⇌ retinoate in the cytosol. MAR06659, no gene assigned. PMID 9647871. MetaNetX MNXR103714.
- H+ + NADPH + O2 + retinoate → 18-hydroxy-all-trans-retinoate + H2O + NADP+ in the cytosol. MAR06657 (EC 1.14.14.1), encoded by CYP3A43 or CYP2D6 or CYP3A5 or CYP2C18 or CYP2E1 or CYP2J2 or CYP19A1 or CYP1B1 or CYP2C9 or CYP2C8 or CYP1A1 or CYP1A2 or CYP4B1 or CYP2U1 or CYP3A4 or CYP3A7 or CYP2C19 or CYP2S1 or CYP4F11 or CYP4Z1 or CYP4F12 or CYP4X1 or CYP4F8 or CYP2B6 or CYP2F1 or CYP2A13 or CYP2A7 or CYP2A6. PMID 12091498, 10823918. KEGG R08390; MetaNetX MNXR103585.
- 13-cis-retinoate ⇌ retinoate in the cytosol. MAR06661, encoded by GSTM1. PMID 9647871.
- H+ + NADPH + O2 + retinoate → 4-hydroxy-all-trans-retinoate + H2O + NADP+ in the cytosol. MAR06700 (EC 1.14.-.-), encoded by CYP26A1. KEGG R08392.
- 4-hydroxy-all-trans-retinoate + H+ + NADPH + O2 → 4-oxo-all-trans-retinoate + 2 H2O + NADP+ in the cytosol. MAR06702 (EC 1.14.-.-), encoded by CYP26B1.
- 4-hydroxy-all-trans-retinoate + UDP-glucuronate → H+ + rac-4-hydroxy-4-O-(beta-D-glucuronide)-all-trans-retinoate + UDP in the cytosol. MAR06704 (EC 2.4.1.17), encoded by UGT2B10 or UGT2A3 or UGT2B28 or UGT3A1 or UGT2B4 or UGT1A6 or UGT3A2 or UGT2B7 or UGT2A1 or UGT2B15 or UGT2B17 or UGT2B11 or UGT1A5 or UGT1A9 or UGT1A1 or UGT1A8 or UGT1A10 or UGT1A3 or UGT1A7 or UGT1A4.
- 2 H+ + NADPH + retinoate ⇌ H2O + NADP+ + retinal in the cytosol. MAR08698, no gene assigned. MetaNetX MNXR103413.
- H2O + NAD+ + retinal → 2 H+ + NADH + retinoate in the cytosol. retinal:NAD+ oxidoreductase (EC 1.2.1.36), encoded by ALDH1A2 or ALDH1A1 or ALDH1A3. Rhea 16178, 16177; KEGG R02123; MetaNetX MNXR103412.
- H+ + NADPH + O2 + retinoate → 4-hydroxyretinoic acid + H2O + NADP+ in the cytosol. MAR08700, encoded by CYP2J2 or CYP2C9 or CYP2C8. KEGG R08392; MetaNetX MNXR103421.
- O2 + 2 retinoate → 2 4-oxo-13-cis-retinoate in the cytosol. MAR08703, no gene assigned. MetaNetX MNXR102210.
- 13-cis-oxo-retinoate ⇌ 4-oxo-13-cis-retinoate in the cytosol. MAR08704, no gene assigned. MetaNetX MNXR103425.
- ATP + CoA + retinoate → AMP + PPi + retinoyl-CoA in the cytosol. MAR08712, no gene assigned. MetaNetX MNXR104008.
- H+ + NADPH + O2 + retinal → 4-OH-retinal + H2O + NADP+ in the cytosol. MAR06648 (EC 1.14.14.1), encoded by CYP1A2. PMID 9647871. MetaNetX MNXR103569.
- retinal → 11-cis-retinal in the cytosol. all-trans-Retinal 11-cis-trans-isomerase, encoded by RBP2 or RBP1. KEGG R02126; MetaNetX MNXR103422.
- 11-cis-retinal + H+ + NADH ⇌ 11-cis-retinol + NAD+ in the cytosol. 11-cis-retinol:NAD+ oxidoreductase (EC 1.1.1.105), encoded by HSD17B6 or RDH5 or RDH16 or RLBP1 or DHRS4 or SDR16C5 or DHRS4L2 or RBP3. Rhea 42063, 42060; KEGG R03048; MetaNetX MNXR107910.
- 11-cis-retinol + PC-LD pool → 1-lysolecithin pool + retinyl-ester in the cytosol. phosphatidylcholine:retinol O-acyltransferase (EC 2.3.1.135, 2.3.1.75), encoded by DGAT2 or RBP2 or RBP1 or LRAT or AWAT2 or DGAT1 or AWAT1. KEGG R08389; MetaNetX MNXR111934.
- H2O + retinyl-ester → H+ + retinol + fatty acid pool in the cytosol. MAR06636 (EC 3.1.1.1, 3.1.1.3), encoded by PNPLA4 or LIPE or PNPLA3 or LIPG or AADAC or DAGLA or RBP4 or CES5A or DAGLB or LIPC or CEL or CES3 or CES2 or PNLIP or PNPLA2 or LIPF or PNLIPRP1 or CES1 or PNLIPRP3 or PNLIPRP2.
- NADP+ + retinol → H+ + NADPH + retinal in the cytosol. retinol: NADP+ oxidoreductase (EC 1.1.1.300), encoded by RDH11 or DHRS9 or RDH8 or RDH10 or RDH12 or DHRS3. Rhea 25033; KEGG R08379; MetaNetX MNXR103440.
- 13-cis-retinal ⇌ retinal in the cytosol. MAR06672, no gene assigned. PMID 9647871. MetaNetX MNXR103713.
- APE + H+ + H2O ⇌ PE-LD pool + retinal in the cytosol. MAR06690, no gene assigned.
- A2PE-H2 + H2O ⇌ APE + H+ + retinal in the cytosol. MAR06691, no gene assigned.
- 9-cis-retinal ⇌ retinal in the cytosol. MAR08702, no gene assigned. MetaNetX MNXR103423.
- NAD+ + retinol → H+ + NADH + retinal in the cytosol. retinol:NAD+ oxidoreductase (EC 1.1.1.1, 1.1.1.105), encoded by HSD17B6 or RDH5 or ADHFE1 or SDR16C5 or ADH6 or ADH1A or ADH7 or ADH1B or ADH5 or ADH4 or ADH1C. Rhea 21284; KEGG R02124; MetaNetX MNXR103439, MNXR189842.
- NADPH + O2 + retinol → 4-oxoretinol + H+ + H2O + NADP+ in the cytosol. MAR06634 (EC 1.14.-.-), encoded by CYP26A1.
- PC-LD pool + retinol → 1-lysolecithin pool + retinyl-ester in the cytosol. phosphatidylcholine:retinol O-acyltransferase (EC 2.3.1.135, 2.3.1.75), encoded by DGAT2 or RBP2 or RBP1 or LRAT or AWAT2 or DGAT1 or AWAT1. KEGG R08387; MetaNetX MNXR111932.
- H2O + retinyl-ester → 11-cis-retinol + H+ + fatty acid pool in the cytosol. all-trans-retinyl ester acylhydrolase, 11-cis-retinol forming (EC 3.1.1.64), encoded by RPE65. Rhea 31771; KEGG R08388; MetaNetX MNXR111933.
- 11-cis-retinol + palmitoyl-CoA ⇌ 11-cis-retinyl-palmitate + CoA in the cytosol. Palmitoyl-CoA:retinol O-acyltransferase (EC 2.3.1.75, 2.3.1.76, 2.3.1.135), encoded by DGAT2 or LRAT or AWAT2 or DGAT1 or AWAT1. KEGG R08381; MetaNetX MNXR111926.
- 11-cis-retinal + H+ + NADPH ⇌ 11-cis-retinol + NADP+ in the cytosol. 11-cis-retinol: NADP+ oxidoreductase (EC 1.1.1.105), encoded by HSD17B6 or RDH5 or RDH16 or RLBP1 or DHRS4 or SDR16C5 or DHRS4L2 or RBP3. Rhea 54915, 54912; KEGG R08380; MetaNetX MNXR96890.
- 11-cis-retinol ⇌ retinol in the cytosol. all-trans-Retinol 11-cis-trans-isomerase, no gene assigned. Rhea 19141; KEGG R02369; MetaNetX MNXR104002.
- retinol → anhydroretinol + H2O in the cytosol. MAR06640 (EC 4.2.1.-), encoded by RPP14 or SCARF2. PMID 9581846. MetaNetX MNXR103641.
- H+ + NADPH + O2 + retinol → 4-hydroxyvitamin A1 + H2O + NADP+ in the cytosol. MAR06641 (EC 1.14.-.-), encoded by CYP26B1. PMID 9581846. MetaNetX MNXR103582.
- retinol → 9-cis-retinol in the cytosol. MAR06643, encoded by RBP2 or RBP1.
- retinol → 13-cis-retinol in the cytosol. MAR06645, encoded by RBP2 or RBP1.
- 13-cis-retinal + H+ + NADH ⇌ 13-cis-retinol + NAD+ in the cytosol. MAR08710 (EC 1.1.1.315), encoded by RDH5. Rhea 42059, 42056; MetaNetX MNXR103443.
- 9-cis-retinoate + NADPH + O2 → 4-oxo-9-cis-retinoate + H+ + H2O + NADP+ in the cytosol. MAR06664 (EC 1.14.-.-), encoded by CYP26B1. PMID 12091498, 10823918. MetaNetX MNXR103583.
- 4-oxo-9-cis-retinoate + UDP-glucuronate ⇌ 4-oxo-9-cis-retinoyl-beta-glucuronide + UDP in the cytosol. MAR06668 (EC 2.4.1.17), encoded by UGT2B10 or UGT2A3 or UGT2B28 or UGT3A1 or UGT2B4 or UGT1A6 or UGT3A2 or UGT2B7 or UGT2A1 or UGT2B15 or UGT2B17 or UGT2B11 or UGT1A5 or UGT1A9 or UGT1A1 or UGT1A8 or UGT1A10 or UGT1A3 or UGT1A7 or UGT1A4. PMID 8295481.
- 4-oxo-9-cis-retinoate + H+ + NADPH ⇌ 9-cis-4-oxo-13,14-dihydro-retinoate + NADP+ in the cytosol. MAR06670 (EC 1.1.1.-), encoded by HSD17B14 or HSD3B7 or DHRS2 or HTATIP2 or RDH10 or MDH1B or RDH12 or CBR4 or CTBP1 or RDH13 or BDH2 or HSD11B1L or SDR9C7 or SDR16C5 or HSD11B2 or SDR42E2 or SDR42E1 or WWOX or AKR1C1 or ADH5 or AKR1B10 or HSD17B11 or AKR1C4 or HSD17B8 or AKR1B15 or RDH14. PMID 12117568. MetaNetX MNXR103642.
- 9-cis-retinoate + UDP-glucuronate → 9-cis-retinoyl-beta-D-glucuronide + UDP in the cytosol. MAR06666 (EC 2.4.1.17), encoded by UGT2B10 or UGT2A3 or UGT2B28 or UGT3A1 or UGT2B4 or UGT1A6 or UGT3A2 or UGT2B7 or UGT2A1 or UGT2B15 or UGT2B17 or UGT2B11 or UGT1A5 or UGT1A9 or UGT1A1 or UGT1A8 or UGT1A10 or UGT1A3 or UGT1A7 or UGT1A4. PMID 8295481.
- 13-cis-retinal + H2O + NAD+ ⇌ 13-cis-retinoate + 2 H+ + NADH in the cytosol. MAR06675 (EC 1.2.1.36), encoded by ALDH1A2 or ALDH1A1. PMID 10559215, 11007799. MetaNetX MNXR103414.
- 13-cis-retinoate + UDP-glucuronate → 13-cis-retinoyl-glucuronide + UDP in the cytosol. MAR06679 (EC 2.4.1.17), encoded by UGT2B10 or UGT2A3 or UGT2B28 or UGT3A1 or UGT2B4 or UGT1A6 or UGT3A2 or UGT2B7 or UGT2A1 or UGT2B15 or UGT2B17 or UGT2B11 or UGT1A5 or UGT1A9 or UGT1A1 or UGT1A8 or UGT1A10 or UGT1A3 or UGT1A7 or UGT1A4. PMID 10702251.
- 13-cis-retinoate + H+ + NADPH + O2 → 4-oxo-13-cis-retinoate + H2O + NADP+ in the cytosol. MAR06681 (EC 1.14.-.-), encoded by CYP26B1. PMID 12091498, 10823918. MetaNetX MNXR103584.
- 13-cis-retinoate + H+ + NADPH + O2 → 5,6-epoxy-13-cis-retinoate + H2O + NADP+ in the cytosol. MAR06683 (EC 1.14.-.-), encoded by CYP26B1. PMID 11221542. MetaNetX MNXR103639.
- 5,6-epoxy-13-cis-retinoate + UDP-glucuronate → rac-5,6-epoxy-retinoyl-beta-D-glucuronide + UDP in the cytosol. MAR06685 (EC 2.4.1.17), encoded by UGT2B10 or UGT2A3 or UGT2B28 or UGT3A1 or UGT2B4 or UGT1A6 or UGT3A2 or UGT2B7 or UGT2A1 or UGT2B15 or UGT2B17 or UGT2B11 or UGT1A5 or UGT1A9 or UGT1A1 or UGT1A8 or UGT1A10 or UGT1A3 or UGT1A7 or UGT1A4. PMID 10702251.
- 13-cis-retinoate + H+ + NADPH + O2 → 5,8-epoxy-13-cis-retinoate + H2O + NADP+ in the cytosol. MAR06687 (EC 1.14.-.-), encoded by CYP26B1. PMID 11221542. MetaNetX MNXR103639.
- 13-cis-retinal + H2O + NADP+ ⇌ 13-cis-retinoate + 2 H+ + NADPH in the cytosol. MAR08699, no gene assigned. MetaNetX MNXR103415.
- 2 13-cis-retinoate + O2 → 2 13-cis-oxo-retinoate in the cytosol. MAR08706, no gene assigned. MetaNetX MNXR102211.
- 13-cis-retinal + H2O + NAD+ ⇌ 13-cis-retinoate + 2 H+ + NADH in the endoplasmic reticulum. MAR06676 (EC 1.2.1.36), encoded by ALDH1A2 or ALDH1A1. PMID 10559215, 11007799. MetaNetX MNXR103414.
- 13-cis-retinoate + UDP-glucuronate → 13-cis-retinoyl-beta-D-glucuronide + UDP in the endoplasmic reticulum. MAR06680 (EC 2.4.1.17), encoded by UGT2B10 or UGT2A3 or UGT2B28 or UGT3A1 or UGT2B4 or UGT1A6 or UGT3A2 or UGT2B7 or UGT2A1 or UGT2B15 or UGT2B17 or UGT2B11 or UGT1A5 or UGT1A9 or UGT1A1 or UGT1A8 or UGT1A10 or UGT1A3 or UGT1A7 or UGT1A4. PMID 10702251.
- 13-cis-retinoate + H+ + NADPH + O2 → 4-oxo-13-cis-retinoate + H2O + NADP+ in the endoplasmic reticulum. MAR06682 (EC 1.14.-.-), encoded by CYP26B1. PMID 12091498, 10823918. MetaNetX MNXR103584.
- 13-cis-retinoate + H+ + NADPH + O2 → 5,6-epoxy-13-cis-retinoate + H2O + NADP+ in the endoplasmic reticulum. MAR06684 (EC 1.14.-.-), encoded by CYP26B1. PMID 11221542.
- 5,6-epoxy-13-cis-retinoate + UDP-glucuronate → rac-5,6-epoxy-retinoyl-beta-D-glucuronide + UDP in the endoplasmic reticulum. MAR06686 (EC 2.4.1.17), encoded by UGT2B10 or UGT2A3 or UGT2B28 or UGT3A1 or UGT2B4 or UGT1A6 or UGT3A2 or UGT2B7 or UGT2A1 or UGT2B15 or UGT2B17 or UGT2B11 or UGT1A5 or UGT1A9 or UGT1A1 or UGT1A8 or UGT1A10 or UGT1A3 or UGT1A7 or UGT1A4. PMID 10702251. MetaNetX MNXR103625.
- 13-cis-retinoate + UDP-glucuronate → 13-cis-retinoyl-glucuronide + UDP in the endoplasmic reticulum. MAR08717 (EC 2.4.1.17), encoded by UGT1A1 or UGT1A8 or UGT1A10. MetaNetX MNXR105101.
- 13-cis-retinal + H+ + NADPH + O2 → 4-OH-13-cis-retinal + H2O + NADP+ in the cytosol. MAR06677 (EC 1.14.-.-), encoded by CYP26A1. PMID 9647871. MetaNetX MNXR103566.
- 13-cis-retinal + H+ + NADPH + O2 → 4-OH-13-cis-retinal + H2O + NADP+ in the endoplasmic reticulum. MAR06678 (EC 1.14.-.-), encoded by CYP26A1. PMID 9647871. MetaNetX MNXR103566.
- A2PE-H2 + FAD ⇌ A2PE + FADH2 in the cytosol. MAR06692, no gene assigned.
- A2PE + H2O ⇌ H+ + N-retinylidene-N-retinylethanolamine + phosphatidate-LD-PE pool in the cytosol. MAR06693, no gene assigned.
- N-retinylidene-N-retinylethanolamine ⇌ iso-A2E(13-cis) in the cytosol. MAR06694, no gene assigned. PMID 10852960, 11756445, 11756445. MetaNetX MNXR103621.
- N-retinylidene-N-retinylethanolamine ⇌ iso-A2E(11-cis) in the cytosol. MAR06695, no gene assigned. PMID 11756445, 10852960. MetaNetX MNXR103622.
- N-retinylidene-N-retinylethanolamine ⇌ iso-A2E(9-cis) in the cytosol. MAR06697, no gene assigned. PMID 10852960, 11756445. MetaNetX MNXR103623.
- N-retinylidene-N-retinylethanolamine ⇌ iso-A2E(9,13-di-cis) in the cytosol. MAR06699, no gene assigned. PMID 11756445, 10852960, 11756445. MetaNetX MNXR103624.
- beta-carotene + O2 → 2 retinal in the cytosol. beta-carotene:oxygen 15,15'-oxidoreductase (bond-cleaving) (EC 3.1.6.14), encoded by BCO1. Rhea 32887; KEGG R00032; MetaNetX MNXR96222.
- NAD+ + retinol → H+ + retinal + NADH in the nucleus. MAR20001 (EC 1.1.1.105), encoded by ADH4. Rhea 21284; KEGG R02124; MetaNetX MNXR189842.
- H2O + NAD+ + retinal → 2 H+ + retinoate + NADH in the nucleus. MAR20011 (EC 1.2.1.36), encoded by ALDH1A3. Rhea 42080; KEGG R02123; MetaNetX MNXR146215.
- NAD+ + 9-cis-retinol → H+ + NADH + 9-cis-retinal in the nucleus. MAR20003 (EC 1.1.1.315), encoded by ADH4. Rhea 42052; KEGG R08382; MetaNetX MNXR103441.
- NAD+ + 10-HETE → H+ + NADH + 20-oxo-(5Z,8Z,11Z,14Z)-eicosatetraenoate in the nucleus. MAR20007, encoded by ADH4. Rhea 39799; MetaNetX MNXR167708.
- H2O + NAD+ + 20-oxo-(5Z,8Z,11Z,14Z)-eicosatetraenoate → 2 H+ + NADH + (5Z,8Z,11Z,14Z)-eicosatetraenedioate in the nucleus. MAR20005, encoded by ADH4. Rhea 39803; MetaNetX MNXR167709.
- 10-HETE + NAD+ → H+ + NADH + 20-oxo-(5Z,8Z,11Z,14Z)-eicosatetraenoate in the cytosol. MAR20008, encoded by ADH4 or ADH5. Rhea 39799; MetaNetX MNXR167708.
- H2O + NAD+ + 20-oxo-(5Z,8Z,11Z,14Z)-eicosatetraenoate → 2 H+ + NADH + (5Z,8Z,11Z,14Z)-eicosatetraenedioate in the cytosol. MAR20006, encoded by ADH4 or ADH5. Rhea 39803; MetaNetX MNXR167709.